EMBL GEMs Arthrobacter crystallopoietes DSM 20117: Fatty Acid Metabolism
Organism: Arthrobacter crystallopoietes DSM 20117
3 reactions and 2 genes.
The model file names no subsystems; reactions are grouped by the subsystem or pathway that their identifiers have in BiGG, VMH, KEGG or MetaCyc, so a group may be only a fragment of its pathway.

reaction | equation | compartment | EC | gene rule | PMID
DESAT16: Palmitoyl CoA desaturase  n C160CoA   n C161CoA | H+ + Nicotinamide adenine dinucleotide phosphate - reduced + O2 + Palmitoyl-CoA (n-C16:0CoA) => 2 H2O + Hexadecenoyl-CoA (n-C16:1CoA) + Nicotinamide adenine dinucleotide phosphate | cytosol | 1.14.19.1 | WP_074699577.1 | -
FAO3: Fatty acid oxidation (octadecanoate) | ATP + 9 Coenzyme A + 8 Flavin adenine dinucleotide oxidized + 8 H2O + 8 Nicotinamide adenine dinucleotide + Octadecanoate (n-C18:0) => 9 Acetyl-CoA + AMP + 8 Flavin adenine dinucleotide reduced + 8 H+ + 8 Nicotinamide adenine dinucleotide - reduced + Diphosphate | cytosol | - | - | -
FAS140: Fatty acid synthase  n C140 | Dodecanoate (n-C12:0) + 3 H+ + Malonyl-CoA + 2 Nicotinamide adenine dinucleotide phosphate - reduced => CO2 + Coenzyme A + H2O + 2 Nicotinamide adenine dinucleotide phosphate + Tetradecanoate (n-C14:0) | cytosol | 2.3.1.85 | WP_074702065.1 | -

Genes: WP_074699577.1, WP_074702065.1